universal_model_io (krotlkpt/D_glgC_FBA): Respiratory chain
Organism: an organism or community that the file does not name
8 reactions.
The model file names no subsystems; reactions are grouped by the subsystem or pathway that their identifiers have in BiGG, VMH, KEGG or MetaCyc, so a group may be only a fragment of its pathway.

1. FRDO, EC 1.18.1.2
   Reduced ferredoxin + NADP+ -> Oxidized ferredoxin + H+ + NADPH  (cytosol)

2. CYOO HP
   4 Ferrocytochrome c-553 [cytosol] + 5.98 H+ [cytosol] + O2 [cytosol] -> 4 Ferricytochrome c-553 [cytosol] + 1.99 H2O [cytosol] + 2 H+ [extracellular space] + 0.005 Superoxide anion [cytosol]

3. BC10 new
   2 Ferricytochrome c-553 [cytosol] + 2 H+ [cytosol] + Menaquinol 6 [cytosol] -> 2 Ferrocytochrome c-553 [cytosol] + 4 H+ [extracellular space] + Menaquinone 6 [cytosol]

4. FADOX
   FADH2 + Menaquinone 6 -> FAD + Menaquinol 6  (cytosol)

5. LDH D1
   D-Lactate + Menaquinone 6 -> Menaquinol 6 + Pyruvate  (cytosol)

6. NDH 1
   3 H+ [cytosol] + Menaquinone 6 [cytosol] + NADPH [cytosol] -> 2 H+ [extracellular space] + Menaquinol 6 [cytosol] + NADP+ [cytosol]

7. HYDA1
   Hydrogen [extracellular space] + 2 H+ [cytosol] + Menaquinone 6 [cytosol] -> 2 H+ [extracellular space] + Menaquinol 6 [cytosol]

8. NADPHQR
   H+ + Menaquinone 6 + NADPH -> Menaquinol 6 + NADP+  (cytosol)